One subsystem of AGORA2 Clostridium perfringens F262, a genome-scale metabolic model of Clostridium perfringens F262, version 2.01: 7 reactions and 10 genes.

reaction | equation | compartment | EC | gene rule | PMID
2,3-diaminopropanoate ammonia-lyase | 2,3-diaminopropionate + H2O <-> 2 Ammonium + Pyruvate | cytosol | - | WP_003460673.1 | -
N-(D-1-carboxyethyl)-beta-alanine:NAD+ oxidoreductase(beta-alanine-forming) | beta-Alanopine + H2O + NAD+ <-> beta-alanine + H+ + NADH + Pyruvate | cytosol | - | HA1_RS00240 | -
N-Acetyl-beta-alanine amidohydrolase | H2O + N-Acetyl-beta-alanine <-> Acetate + beta-alanine | cytosol | - | WP_003482147.1 or HA1_RS12295 | -
Aminobutyraldehyde Dehydrogenase | 4-Aminobutanal + H2O + NAD+ -> 4-Aminobutanoate + 2 H+ + NADH | cytosol | 1.2.1.-, 1.2.1.19, 1.2.1.3 | (HA1_RS13220 or WP_003482309.1) or (WP_003481927.1 or HA1_RS10940) | -
4-Aminobutyraldehyde:nad[c]+ oxidoreductase | 4-Aminobutanal + H2O + NADP+ <-> 4-Aminobutanoate + 2 H+ + NADPH | cytosol | 1.2.1.3 | WP_003482309.1 or HA1_RS13220 | -
beta-Alanyl-CoA cmmonia-lyase | beta-Alanyl-CoA <-> H+ + Ammonium + acryloyl-CoA(4-) | cytosol | - | WP_003480398.1 or HA1_RS03450 | -
Beta-Aminopropion Aldehyde:NAD+ Oxidoreductase | beta-Aminopropion aldehyde + H2O + NAD+ -> beta-alanine + 2 H+ + NADH | cytosol | - | HA1_RS13220 or WP_003482309.1 | -

Genes: WP_003460673.1, HA1_RS13220, WP_003482309.1, WP_003481927.1, HA1_RS10940, WP_003480398.1, HA1_RS03450, HA1_RS00240, WP_003482147.1, HA1_RS12295

Subsystem: Beta-alanine metabolism